Arabidopsis_lyrata_SEED_model (dengxiao01/model_contorl): Exchange and demand reactions
Organism: Arabidopsis lyrata
18 reactions.

Boundary reactions, mitochondria_0, both ways: S-Adenosyl-4-methylthio-2-oxobutanoate; S-Adenosyl-4-methylthio-2-oxobutanoate.
Boundary reactions, extracellular_0, both ways: K+; Sulfate; H2O; CO2; O2; Urea; H+; Cl-; Nitrite; Nitrate; Phosphate; Sucrose; NH3; CO; hn.
Boundary reactions, cytosol_0, both ways: Biomass.